One subsystem of L_lactis_310 (DriesClose/Validation-PaRMMoSaHN), a genome-scale metabolic model of an organism or community that the file does not name: 10 reactions and 7 genes.

1. acetyl-CoA:phosphate acetyltransferase, EC 2.3.1.8
   Phosphate + Acetyl-CoA <-> CoA + Acetylphosphate  (cytosol)
   Genes: MAHDIM_09350

2. ATP:acetate phosphotransferase, EC 2.7.2.1
   ATP + Acetate <-> ADP + Acetylphosphate  (cytosol)
   Genes: MAHDIM_11590 or MAHDIM_11595

3. 5,10-methylenetetrahydrofolate:NADP+ oxidoreductase, EC 1.5.1.5
   NADP + 5-10-Methylenetetrahydrofolate <-> NADPH + 5-10-Methenyltetrahydrofolate  (cytosol)
   Genes: MAHDIM_05015

4. 5,10-Methenyltetrahydrofolate 5-hydrolase(decyclizing), EC 3.5.4.9
   H2O + 5-10-Methenyltetrahydrofolate <-> H+ + 10-Formyltetrahydrofolate  (cytosol)
   Genes: MAHDIM_05015

5. pyruvate ferredoxin oxidoreductase, EC 1.2.7.1
   H+ + CO2 + Acetyl-CoA + 2 Reducedferredoxin <-> Pyruvate + CoA + 2 Oxidizedferredoxin  (cytosol)

6. L-serine ammonia-lyase, EC 4.3.1.19, 4.2.1.16
   L-Serine -> Pyruvate + NH3  (cytosol)
   Genes: MAHDIM_04865 and MAHDIM_04870

7. L-Serine hydro-lyase (deaminating), EC 4.3.1.17, 4.2.1.13
   L-Serine <-> H2O + Dehydroalanine  (cytosol)
   Genes: MAHDIM_04865 and MAHDIM_04870

8. 2-Aminoacrylate aminohydrolase, EC 4.3.1.17, 4.2.1.13
   H2O + Dehydroalanine -> Pyruvate + NH3  (cytosol)
   Genes: MAHDIM_04865 and MAHDIM_04870

9. 5,10-Methylenetetrahydrofolate:glycine hydroxymethyltransferase, EC 2.1.2.1
   H2O + Glycine + 5-10-Methylenetetrahydrofolate <-> L-Serine + Tetrahydrofolate  (cytosol)
   Genes: MAHDIM_03505

10. 5,10-methylenetetrahydromethanopterin:glycine hydroxymethyltransferase, EC 2.1.2.1
   L-Serine + H4MPT -> H2O + Glycine + 5,10-Methylenetetrahydromethanopterin  (cytosol)
   Genes: MAHDIM_03505 Closed in the default model.

Genes: MAHDIM_04865, MAHDIM_04870, MAHDIM_09350, MAHDIM_11590, MAHDIM_11595, MAHDIM_03505, MAHDIM_05015

Subsystem: purine nucleobases degradation II (anaerobic)